output_orthofinder_from_IAI1 (PaulineGHG/aucomana): sucrose biosynthesis II
Organism: an organism or community that the file does not name
5 reactions and 5 genes.

reaction | equation | compartment | EC | gene rule | PMID
glucose-1-phosphate uridylyltransferase | α-D-glucopyranose 1-phosphate + H+ + UTP <=> UDP-α-D-glucose + diphosphate | cytosol | - | SF1236 | -
glucokinase | D-glucopyranose + ATP => D-glucopyranose 6-phosphate + ADP + H+ | cytosol | - | SF2454 | -
glucosephosphate isomerase | D-glucopyranose 6-phosphate <=> β-D-fructofuranose 6-phosphate | cytosol | - | SF4180 | -
phosphoglucomutase | α-D-glucopyranose 1-phosphate <=> D-glucopyranose 6-phosphate | cytosol | - | SF0605 | -
4-alpha-glucanotransferase (amylomaltase) | a plant soluble heteroglycan + D-glucopyranose <=> a plant soluble heteroglycan + maltose | cytosol | - | SF3439 | -